515619.6 (emmamglass/Bacterial_Pathogens_GENRE_Database): Nicotinate and nicotinamide metabolism
Organism: Agathobacter rectalis ATCC 33656
15 reactions and 22 genes.
The model file names no subsystems; reactions are grouped by the subsystem or pathway that their identifiers have in BiGG, VMH, KEGG or MetaCyc, so a group may be only a fragment of its pathway.
Gene identifiers with a prefix, such as ere:EUBREC_2207, appear to be sequence matches in KEGG and can belong to other species.

reaction | equation | compartment | EC | gene rule | PMID
Rxnbwi-19.X | ATP + NAD <-> NADP + ADP + H+ | cytosol | 2.7.1.23 | ere:EUBREC_2207 | -
NAD diphosphatase | H2O + NAD -> AMP + 2 H+ + Nicotinamide ribonucleotide | cytosol | 3.6.1.22, 3.6.1.9 | ere:EUBREC_0306 or fbu:UJ101_01611 or bhu:bhn_I2652 or ctak:4412677_01396 | -
Nicotinamide ribonucleotide phosphohydrolase | H2O + Nicotinamide ribonucleotide <-> N-Ribosylnicotinamide + Phosphate | cytosol | 3.1.3.5 | gpa:GPA_27650 or sgo:SGO_0096 or barb:AOA66_0378 | -
N-Ribosylnicotinamide:orthophosphate ribosyltransferase | Phosphate + N-Ribosylnicotinamide <-> Nicotinamide + H+ + Ribose 1-phosphate | cytosol | 2.4.2.1 | ere:EUBREC_0297 | -
Nicotinamidase | H2O + Nicotinamide <-> NH3 + Niacin | cytosol | 3.5.1.19, 3.5.1.4 | ert:EUR_27250 | -
nicotinate:NADP+ 6-oxidoreductase (hydroxylating) | Niacin + H2O + NADP <-> 6-Hydroxynicotinate + NADPH + H+ | cytosol | 1.17.1.5 | ag:ABC88397 | -
Nicotinate Phosphoribosyltransferase | PPi + Nicotinate ribonucleotide <-> PRPP + Niacin | cytosol | 2.4.2.11 | aaxa:NCTC10138_01451 or ere:EUBREC_2406 or ert:EUR_09420 | -
Nicotinate D-ribonucleoside:orthophosphate ribosyltransferase | Nicotinate D-ribonucleoside + Phosphate <-> H+ + Niacin + Ribose 1-phosphate | cytosol | 2.4.2.1 | ere:EUBREC_0297 | -
Atp:Nicotinamide-Nucleotide Adenylyltransferase, Nucleus | ATP + Nicotinamide ribonucleotide <-> NAD + PPi | cytosol | 2.7.7.1, 2.7.7.18 | ere:EUBREC_1698 or lsz:JCM16776_0421 or mul:MUL_3692 or bfi:CIY_18840 | -
L-Aspartate Oxidase | O2 + L-Aspartate -> Iminoaspartate + H2O2 | cytosol | 1.4.3.16 | ere:EUBREC_1034 | -
Quinolinate Synthase | Glycerone-phosphate + Iminoaspartate -> 2 H2O + Phosphate + H+ + Quinolinate | cytosol | 2.5.1.72 | ere:EUBREC_1033 | -
Nicotinate D-ribonucleotide phosphohydrolase | Nicotinate ribonucleotide + H2O -> Nicotinate D-ribonucleoside + Phosphate | cytosol | 3.1.3.5 | gpa:GPA_27650 or sgo:SGO_0096 or barb:AOA66_0378 | -
Atp:Nicotinamide-Nucleotide Adenylyltransferase, Nucleus | ATP + Nicotinate ribonucleotide -> Deamido-NAD + PPi | cytosol | 2.7.7.1, 2.7.7.18 | ere:EUBREC_1698 or lsz:JCM16776_0421 or mul:MUL_3692 or bfi:CIY_18840 | -
Nad(+) Synthase (Glutamine-Hydrolysing) | H2O + ATP + L-Glutamine + Deamido-NAD -> NAD + PPi + AMP + L-Glutamate + 2 H+ | cytosol | 6.3.5.1 | ere:EUBREC_1358 or ere:EUBREC_2405 | -
Deamino-NAD+ nucleotidohydrolase | H2O + Deamido-NAD <-> AMP + 2 H+ + Nicotinate ribonucleotide | cytosol | 3.6.1.22, 3.6.1.9 | ere:EUBREC_0306 or fbu:UJ101_01611 or bhu:bhn_I2652 or ctak:4412677_01396 | -